One subsystem of KBase model GCF_000298115.2, a genome-scale metabolic model of Lentilactobacillus buchneri subsp. silagei CD034: 9 reactions and 6 genes.
The model file names no subsystems; reactions are grouped by the subsystem or pathway that their identifiers have in BiGG, VMH, KEGG or MetaCyc, so a group may be only a fragment of its pathway.

reaction | equation | compartment | EC | gene rule | PMID
D-ribulose 5-phosphate formate-lyase (L-3,4-dihydroxybutan-2-one 4-phosphate-forming) | D-Ribulose5-phosphate → Formate + H+ + 3-4-dihydroxy-2-butanone4-phosphate | cytosol | 4.1.99.12 | LBUCD034_RS10590 | -
5-amino-6-(D-ribitylamino)uracil butanedionetransferase | 4--1-D-Ribitylamino-5-aminouracil + 3-4-dihydroxy-2-butanone4-phosphate ⇌ 2 H2O + Phosphate + H+ + 6-7-Dimethyl-8--1-D-ribityllumazine | cytosol | 2.5.1.78 | LBUCD034_RS10585 | -
6,7-Dimethyl-8-(1-D-ribityl)lumazine:6,7-dimethyl-8-(1-D-ribityl)lumazine 2,3-butanediyltransferase | H+ + 2 6-7-Dimethyl-8--1-D-ribityllumazine → Riboflavin + 4--1-D-Ribitylamino-5-aminouracil | cytosol | 2.5.1.9 | LBUCD034_RS10595 | -
ATP:riboflavin 5'-phosphotransferase | ATP + Riboflavin ⇌ ADP + FMN + H+ | cytosol | 2.7.1.26 | LBUCD034_RS05470 and LBUCD034_RS09745 | -
ATP:FMN adenylyltransferase | ATP + FMN → PPi + FAD | cytosol | 2.7.7.2 | LBUCD034_RS05470 and LBUCD034_RS09745 | -
GTP 7,8-8,9-dihydrolase (diphosphate-forming) | 3 H2O + GTP → PPi + Formate + 3 H+ + 2,5-Diamino-6-(5'-phosphoribosylamino)-4-pyrimidineone | cytosol | 3.5.4.25 | LBUCD034_RS10590 | -
2,5-Diamino-6-hydroxy-4-(5-phosphoribosylamino)-pyrimidine 2-aminohydrolase | H2O + H+ + 2,5-Diamino-6-(5'-phosphoribosylamino)-4-pyrimidineone → NH3 + 5-Amino-6--5-phosphoribosylaminouracil | cytosol | 3.5.4.26 | LBUCD034_RS10600 | -
5-amino-6-(5-phosphoribitylamino)uracil:NADP+ 1'-oxidoreductase | NADP + 5-Amino-6--5-phosphoribitylaminouracil ⇌ NADPH + H+ + 5-Amino-6--5-phosphoribosylaminouracil | cytosol | 1.1.1.193 | LBUCD034_RS10600 | -
pyrimidine phosphatase | H2O + 5-Amino-6--5-phosphoribitylaminouracil → Phosphate + 4--1-D-Ribitylamino-5-aminouracil | cytosol | 3.1.3.-, 3.1.3.104 | - | -

Genes: LBUCD034_RS10590, LBUCD034_RS05470, LBUCD034_RS09745, LBUCD034_RS10585, LBUCD034_RS10595, LBUCD034_RS10600

Subsystem: Riboflavin metabolism